Carbohydrate Metabolism in Staphylococcus aureus subsp. aureus N315
Subsystem of Becker2005 - Genome-scale metabolic network of Staphylococcus aureus (iSB619) (MetExplore/tool-SBML2MetexploreJsonGraph), a genome-scale metabolic model of Staphylococcus aureus subsp. aureus N315. It holds 4 reactions and 4 genes.
The model file names no subsystems; reactions are grouped by the subsystem or pathway that their identifiers have in BiGG, VMH, KEGG or MetaCyc, so a group may be only a fragment of its pathway.

1. acetolactate decarboxylase (ACLDC), EC 4.1.1.5
   (S)-2-Acetolactate + H+ -> (R)-Acetoin + CO2  (cytosol)
   Genes: SA2394 or SA2007

2. D-nopaline dehydrogenase (NOPD), EC 1.5.1.19
   H2O + NADP+ + D-Nopaline -> 2-Oxoglutarate + L-Arginine + H+ + NADPH  (cytosol)
   Genes: SA2095

3. D-octopine dehydrogenase (OCTD)
   H2O + NADP+ + Octopine -> L-Arginine + H+ + NADPH + Pyruvate  (cytosol)
   Genes: SA2095

4. undecaprenol kinase (reversible) (UDCPKr)
   ATP + Undecaprenol -> ADP + H+ + Undecaprenyl phosphate  (cytosol)
   Genes: SA0638

Genes: SA2394, SA2007, SA2095, SA0638